Glycine, serine and threonine metabolism in Achromobacter insuavis
Subsystem of unknown_taxon_SEED_model (opencobra/COBRA.papers), a genome-scale metabolic model of Achromobacter insuavis. It holds 23 reactions and 49 genes.
The model file names no subsystems; reactions are grouped by the subsystem or pathway that their identifiers have in BiGG, VMH, KEGG or MetaCyc, so a group may be only a fragment of its pathway.

reaction | equation | compartment | EC | gene rule | PMID
ATP:L-aspartate 4-phosphotransferase | ATP + L-Aspartate <-> ADP + 4-Phospho-L-aspartate | cytosol_0 | 2.7.2.4 | Achromobacter_insuavis_AXX_A__.RAST.CDS.302 | -
L-Aspartate-4-semialdehyde:NADP+ oxidoreductase (phosphorylating) | NADPH + H+ + 4-Phospho-L-aspartate -> NADP + Phosphate + L-Aspartate4-semialdehyde | cytosol_0 | 1.2.1.11 | Achromobacter_insuavis_AXX_A__.RAST.CDS.4095 | -
L-Homoserine:NAD+ oxidoreductase | NAD + L-Homoserine <-> NADH + H+ + L-Aspartate4-semialdehyde | cytosol_0 | 1.1.1.3 | Achromobacter_insuavis_AXX_A__.RAST.CDS.3835 or Achromobacter_insuavis_AXX_A__.RAST.CDS.1569 | -
L-Homoserine:NADP+ oxidoreductase | NADP + L-Homoserine <-> NADPH + H+ + L-Aspartate4-semialdehyde | cytosol_0 | 1.1.1.3 | Achromobacter_insuavis_AXX_A__.RAST.CDS.3835 or Achromobacter_insuavis_AXX_A__.RAST.CDS.1569 | -
ATP:(R)-glycerate 3-phosphotransferase | ATP + Glycerate <-> ADP + H+ + 3-Phosphoglycerate | cytosol_0 | 2.7.1.31 | Achromobacter_insuavis_AXX_A__.RAST.CDS.3042 | -
3-Phospho-D-glycerate:NAD+ 2-oxidoreductase | NAD + 3-Phosphoglycerate <-> NADH + H+ + 3-Phosphonooxypyruvate | cytosol_0 | 1.1.1.95 | Achromobacter_insuavis_AXX_A__.RAST.CDS.5040 or Achromobacter_insuavis_AXX_A__.RAST.CDS.4975 or Achromobacter_insuavis_AXX_A__.RAST.CDS.6111 or Achromobacter_insuavis_AXX_A__.RAST.CDS.2143 or Achromobacter_insuavis_AXX_A__.RAST.CDS.2601 or Achromobacter_insuavis_AXX_A__.RAST.CDS.5098 or Achromobacter_insuavis_AXX_A__.RAST.CDS.2510 or Achromobacter_insuavis_AXX_A__.RAST.CDS.5702 or Achromobacter_insuavis_AXX_A__.RAST.CDS.2622 or Achromobacter_insuavis_AXX_A__.RAST.CDS.2939 or Achromobacter_insuavis_AXX_A__.RAST.CDS.1101 | -
3-Phosphoserine:2-oxoglutarate aminotransferase | 2-Oxoglutarate + phosphoserine <-> L-Glutamate + 3-Phosphonooxypyruvate | cytosol_0 | 2.6.1.52 | Achromobacter_insuavis_AXX_A__.RAST.CDS.3662 | -
ATP:L-homoserine O-phosphotransferase | ATP + L-Homoserine <-> ADP + H+ + O-Phospho-L-homoserine | cytosol_0 | 2.7.1.39 | Achromobacter_insuavis_AXX_A__.RAST.CDS.4080 | -
O phospho L homoserine phosphate lyase adding waterL threonine forming | H2O + O-Phospho-L-homoserine -> Phosphate + L-Threonine | cytosol_0 | 4.2.3.1, 4.2.99.2 | Achromobacter_insuavis_AXX_A__.RAST.CDS.3534 or Achromobacter_insuavis_AXX_A__.RAST.CDS.3836 or Achromobacter_insuavis_AXX_A__.RAST.CDS.945 | -
L threonine ammonia lyase 2 oxobutanoate forming | L-Threonine -> NH3 + 2-Oxobutyrate | cytosol_0 | 4.3.1.19 | Achromobacter_insuavis_AXX_A__.RAST.CDS.3318 or (Achromobacter_insuavis_AXX_A__.RAST.CDS.5206 or Achromobacter_insuavis_AXX_A__.RAST.CDS.1730) | -
L threonine acetaldehyde lyase glycine forming | L-Threonine <-> Glycine + Acetaldehyde | cytosol_0 | 4.1.2.5 | Achromobacter_insuavis_AXX_A__.RAST.CDS.2539 or Achromobacter_insuavis_AXX_A__.RAST.CDS.2130 or Achromobacter_insuavis_AXX_A__.RAST.CDS.3555 | -
5,10-Methylenetetrahydrofolate:glycine hydroxymethyltransferase | H2O + Glycine + 5-10-Methylenetetrahydrofolate <-> L-Serine + Tetrahydrofolate | cytosol_0 | 2.1.2.1 | Achromobacter_insuavis_AXX_A__.RAST.CDS.2811 | -
L-serine ammonia-lyase | L-Serine -> NH3 + Pyruvate | cytosol_0 | 4.2.1.13, 4.3.1.17, 4.3.1.19 | Achromobacter_insuavis_AXX_A__.RAST.CDS.3751 and Achromobacter_insuavis_AXX_A__.RAST.CDS.3751 | -
L serine hydro lyase adding 1 C indol 3 ylglycerol 3 phosphate L tryptophan and glyceraldehyde 3 phosphate forming | L-Serine + Indoleglycerol phosphate -> H2O + L-Tryptophan + Glyceraldehyde3-phosphate | cytosol_0 | 4.2.1.20 | (Achromobacter_insuavis_AXX_A__.RAST.CDS.5835 or Achromobacter_insuavis_AXX_A__.RAST.CDS.3504) and (Achromobacter_insuavis_AXX_A__.RAST.CDS.5836 or Achromobacter_insuavis_AXX_A__.RAST.CDS.3503 or Achromobacter_insuavis_AXX_A__.RAST.CDS.5837) | -
S aminomethyldihydrolipoylprotein 6S tetrahydrofolate aminomethyltransferase ammonia forming | Tetrahydrofolate + S-Aminomethyldihydrolipoylprotein -> NH3 + 5-10-Methylenetetrahydrofolate + Dihydrolipolprotein | cytosol_0 | 2.1.2.10 | Achromobacter_insuavis_AXX_A__.RAST.CDS.1371 and Achromobacter_insuavis_AXX_A__.RAST.CDS.1370 | -
dihydrolipoylprotein:NAD+ oxidoreductase | NAD + Dihydrolipolprotein <-> NADH + H+ + Lipoylprotein | cytosol_0 | 1.8.1.4 | Achromobacter_insuavis_AXX_A__.RAST.CDS.4798 or (Achromobacter_insuavis_AXX_A__.RAST.CDS.1369 and Achromobacter_insuavis_AXX_A__.RAST.CDS.1370) or unknown genes and Achromobacter_insuavis_AXX_A__.RAST.CDS.1370) | -
glycine lipoylprotein oxidoreductase decarboxylating and acceptor aminomethylating | Glycine + H+ + Lipoylprotein -> CO2 + S-Aminomethyldihydrolipoylprotein | cytosol_0 | 1.4.4.2 | Achromobacter_insuavis_AXX_A__.RAST.CDS.1369 | -
glycine oxygen oxidoreductase deaminating | H2O + O2 + Glycine -> NH3 + H2O2 + Glyoxalate | cytosol_0 | 1.4.3.19, 1.4.3.2, 1.4.3.3 | Achromobacter_insuavis_AXX_A__.RAST.CDS.2154 or Achromobacter_insuavis_AXX_A__.RAST.CDS.4200 | -
O phospho L serine phosphohydrolase | H2O + phosphoserine -> Phosphate + L-Serine | cytosol_0 | 3.1.3.3 | Achromobacter_insuavis_AXX_A__.RAST.CDS.3454 or Achromobacter_insuavis_AXX_A__.RAST.CDS.4811 or Achromobacter_insuavis_AXX_A__.RAST.CDS.3082 | -
D-serine ammonia-lyase | D-Serine -> NH3 + Pyruvate | cytosol_0 | 4.3.1.18 | Achromobacter_insuavis_AXX_A__.RAST.CDS.5707 | -
choline dehydrogenase | NAD + Choline <-> NADH + H+ + Betaine aldehyde | cytosol_0 | 1.1.1.1 | Achromobacter_insuavis_AXX_A__.RAST.CDS.162 or Achromobacter_insuavis_AXX_A__.RAST.CDS.5828 or Achromobacter_insuavis_AXX_A__.RAST.CDS.5843 or Achromobacter_insuavis_AXX_A__.RAST.CDS.4617 | -
p-cumic alcohol:NAD+ oxidoreductase | H2O + NAD + Betaine aldehyde -> NADH + 2 H+ + BET | cytosol_0 | 1.2.1.8 | Achromobacter_insuavis_AXX_A__.RAST.CDS.2450 | -
p-Cumic alcohol:NADP+ oxidoreductase | H2O + NADP + Betaine aldehyde -> NADPH + 2 H+ + BET | cytosol_0 | 1.2.1.8 | Achromobacter_insuavis_AXX_A__.RAST.CDS.2450 | -

Genes: Achromobacter_insuavis_AXX_A__.RAST.CDS.2450, Achromobacter_insuavis_AXX_A__.RAST.CDS.3751, Achromobacter_insuavis_AXX_A__.RAST.CDS.4798, Achromobacter_insuavis_AXX_A__.RAST.CDS.1369, Achromobacter_insuavis_AXX_A__.RAST.CDS.1370, Achromobacter_insuavis_AXX_A__.RAST.CDS.302, Achromobacter_insuavis_AXX_A__.RAST.CDS.3042, Achromobacter_insuavis_AXX_A__.RAST.CDS.2811, Achromobacter_insuavis_AXX_A__.RAST.CDS.2154, Achromobacter_insuavis_AXX_A__.RAST.CDS.4200, Achromobacter_insuavis_AXX_A__.RAST.CDS.3835, Achromobacter_insuavis_AXX_A__.RAST.CDS.1569, Achromobacter_insuavis_AXX_A__.RAST.CDS.4095, Achromobacter_insuavis_AXX_A__.RAST.CDS.3318, Achromobacter_insuavis_AXX_A__.RAST.CDS.5206, Achromobacter_insuavis_AXX_A__.RAST.CDS.1730, Achromobacter_insuavis_AXX_A__.RAST.CDS.4080, Achromobacter_insuavis_AXX_A__.RAST.CDS.3454, Achromobacter_insuavis_AXX_A__.RAST.CDS.4811, Achromobacter_insuavis_AXX_A__.RAST.CDS.3082, Achromobacter_insuavis_AXX_A__.RAST.CDS.3534, Achromobacter_insuavis_AXX_A__.RAST.CDS.3836, Achromobacter_insuavis_AXX_A__.RAST.CDS.945, Achromobacter_insuavis_AXX_A__.RAST.CDS.5040, Achromobacter_insuavis_AXX_A__.RAST.CDS.4975, Achromobacter_insuavis_AXX_A__.RAST.CDS.6111, Achromobacter_insuavis_AXX_A__.RAST.CDS.2143, Achromobacter_insuavis_AXX_A__.RAST.CDS.2601, Achromobacter_insuavis_AXX_A__.RAST.CDS.5098, Achromobacter_insuavis_AXX_A__.RAST.CDS.2510, Achromobacter_insuavis_AXX_A__.RAST.CDS.5702, Achromobacter_insuavis_AXX_A__.RAST.CDS.2622, Achromobacter_insuavis_AXX_A__.RAST.CDS.2939, Achromobacter_insuavis_AXX_A__.RAST.CDS.1101, Achromobacter_insuavis_AXX_A__.RAST.CDS.1371, Achromobacter_insuavis_AXX_A__.RAST.CDS.5707, Achromobacter_insuavis_AXX_A__.RAST.CDS.2539, Achromobacter_insuavis_AXX_A__.RAST.CDS.2130, Achromobacter_insuavis_AXX_A__.RAST.CDS.3555, Achromobacter_insuavis_AXX_A__.RAST.CDS.162, Achromobacter_insuavis_AXX_A__.RAST.CDS.5828, Achromobacter_insuavis_AXX_A__.RAST.CDS.5843, Achromobacter_insuavis_AXX_A__.RAST.CDS.4617, Achromobacter_insuavis_AXX_A__.RAST.CDS.5835, Achromobacter_insuavis_AXX_A__.RAST.CDS.3504, Achromobacter_insuavis_AXX_A__.RAST.CDS.5836, Achromobacter_insuavis_AXX_A__.RAST.CDS.3503, Achromobacter_insuavis_AXX_A__.RAST.CDS.5837, Achromobacter_insuavis_AXX_A__.RAST.CDS.3662